A KEGG organism pathway
Organism: Pseudoalteromonas sp. SM9913 (Prokaryotes > Bacteria > other Gammaproteobacteria > Pseudoalteromonas)
Derived from the reference map by orthology, which does not show that the pathway is active here.

Reaction sequence 1
1. Pyruvate + Thiamin diphosphate => 2-(alpha-Hydroxyethyl)thiamine diphosphate. Pyruvate + Thiamin diphosphate <=> 2-(alpha-Hydroxyethyl)thiamine diphosphate + CO2 (R00014, EC 1.2.4.1). Catalysed by pyruvate dehydrogenase E1 component: aceE (PSM_A2704).
2. 2-(alpha-Hydroxyethyl)thiamine diphosphate + Enzyme N6-(lipoyl)lysine <=> [Dihydrolipoyllysine-residue acetyltransferase] S-acetyldihydrolipoyllysine + Thiamin diphosphate (R03270, EC 1.2.4.1). Catalysed by pyruvate dehydrogenase E1 component: aceE.
3. [Dihydrolipoyllysine-residue acetyltransferase] S-acetyldihydrolipoyllysine => Acetyl-CoA + Enzyme N6-(dihydrolipoyl)lysine. Acetyl-CoA + Enzyme N6-(dihydrolipoyl)lysine <=> CoA + [Dihydrolipoyllysine-residue acetyltransferase] S-acetyldihydrolipoyllysine (R02569, EC 2.3.1.12). Catalysed by pyruvate dehydrogenase E2 component (dihydrolipoyllysine-residue acetyltransferase): aceF (PSM_A2703).
Alternative to steps 1-3: Pyruvate => Acetyl-CoA. Pyruvate + CoA + NAD+ <=> Acetyl-CoA + CO2 + NADH + H+ (R00209, EC 1.2.1.104). Catalysed by pyruvate dehydrogenase E1 component: aceE; dihydrolipoyl dehydrogenase: lpd (PSM_A2702), PSM_A2304; pyruvate dehydrogenase E2 component (dihydrolipoyllysine-residue acetyltransferase): aceF.
4. Enzyme N6-(dihydrolipoyl)lysine <=> Enzyme N6-(lipoyl)lysine. Enzyme N6-(dihydrolipoyl)lysine + NAD+ <=> Enzyme N6-(lipoyl)lysine + NADH + H+ (R07618, EC 1.8.1.4). Catalysed by dihydrolipoyl dehydrogenase: lpd, PSM_A2304.

Reaction sequence 2
1. Octanoyl-[acp] => [Lipoyl-carrier protein E2]-N6-octanoyl-L-lysine. Octanoyl-[acp] + Lipoyl-carrier protein E2 <=> [Lipoyl-carrier protein E2]-N6-octanoyl-L-lysine + Acyl-carrier protein (R12427, EC 2.3.1.181). Catalysed by lipoyl(octanoyl) transferase: lipB (PSM_A2006).
2. [Lipoyl-carrier protein E2]-N6-octanoyl-L-lysine => Enzyme N6-(dihydrolipoyl)lysine. [Lipoyl-carrier protein E2]-N6-octanoyl-L-lysine + [Fe-S] cluster scaffold protein carrying a [4Fe-4S]2+ cluster + 2 S-Adenosyl-L-methionine + 2 Reduced [2Fe-2S] ferredoxin + 8 H+ <=> Enzyme N6-(dihydrolipoyl)lysine + [Fe-S] cluster scaffold protein + 2 Hydrogen sulfide + 4 Fe2+ + 2 L-Methionine + 2 5'-Deoxyadenosine + 2 Oxidized [2Fe-2S] ferredoxin (R12423, EC 2.8.1.8). Catalysed by lipoyl synthase: lipA (PSM_A2007).
3. From the substrate of step 1: Octanoyl-[acp] => [Glycine cleavage system H]-N6-octanoyl-L-lysine. Octanoyl-[acp] + Glycine cleavage system H <=> [Glycine cleavage system H]-N6-octanoyl-L-lysine + Acyl-carrier protein (R12428, EC 2.3.1.181). Catalysed by lipoyl(octanoyl) transferase: lipB.
4. [Glycine cleavage system H]-N6-octanoyl-L-lysine => Dihydrolipoylprotein. [Glycine cleavage system H]-N6-octanoyl-L-lysine + [Fe-S] cluster scaffold protein carrying a [4Fe-4S]2+ cluster + 2 S-Adenosyl-L-methionine + 2 Reduced [2Fe-2S] ferredoxin + 8 H+ <=> Dihydrolipoylprotein + [Fe-S] cluster scaffold protein + 2 Hydrogen sulfide + 4 Fe2+ + 2 L-Methionine + 2 5'-Deoxyadenosine + 2 Oxidized [2Fe-2S] ferredoxin (R12424, EC 2.8.1.8). Catalysed by lipoyl synthase: lipA.

Reaction sequence 3
1. Glycine + Lipoylprotein <=> [Protein]-S8-aminomethyldihydrolipoyllysine + CO2 (R03425, EC 1.4.4.2). Catalysed by glycine cleavage system P protein (glycine dehydrogenase): gcvP (PSM_A0541).
2. [Protein]-S8-aminomethyldihydrolipoyllysine + Tetrahydrofolate <=> Dihydrolipoylprotein + 5,10-Methylenetetrahydrofolate + Ammonia (R04125, EC 2.1.2.10). Catalysed by glycine cleavage system T protein (aminomethyltransferase): gcvT (PSM_A0539).
3. Dihydrolipoylprotein <=> Lipoylprotein. Dihydrolipoylprotein + NAD+ <=> Lipoylprotein + NADH + H+ (R03815, EC 1.8.1.4). Catalysed by dihydrolipoyl dehydrogenase: lpd, PSM_A2304.
4. From the substrate of step 2: Glycine + Tetrahydrofolate => Ammonia + 5,10-Methylenetetrahydrofolate. Glycine + Tetrahydrofolate + NAD+ <=> 5,10-Methylenetetrahydrofolate + Ammonia + CO2 + NADH + H+ (R01221, EC 1.4.1.27). Catalysed by glycine cleavage system P protein (glycine dehydrogenase): gcvP; dihydrolipoyl dehydrogenase: lpd, PSM_A2304; glycine cleavage system T protein (aminomethyltransferase): gcvT; glycine cleavage system H protein: gcvH (PSM_A0540).

Further reactions
Links Enzyme N6-(dihydrolipoyl)lysine + 2-Methylpropanoyl-CoA and [Dihydrolipoyllysine-residue (2-methylpropanoyl)transferase] S-(2-methylpropanoyl)dihydrolipoyllysine. 2-Methylpropanoyl-CoA + Enzyme N6-(dihydrolipoyl)lysine <=> CoA + [Dihydrolipoyllysine-residue (2-methylpropanoyl)transferase] S-(2-methylpropanoyl)dihydrolipoyllysine (R02662, EC 2.3.1.168). Catalysed by 2-oxoisovalerate dehydrogenase E2 component (dihydrolipoyl transacylase): dbT (PSM_A1603).
Links Enzyme N6-(dihydrolipoyl)lysine + (S)-2-Methylbutanoyl-CoA and [Dihydrolipoyllysine-residue (2-methylpropanoyl)transferase] S-(2-methylbutanoyl)dihydrolipoyllysine. (S)-2-Methylbutanoyl-CoA + Enzyme N6-(dihydrolipoyl)lysine <=> CoA + [Dihydrolipoyllysine-residue (2-methylpropanoyl)transferase] S-(2-methylbutanoyl)dihydrolipoyllysine (R03174, EC 2.3.1.168). Catalysed by 2-oxoisovalerate dehydrogenase E2 component (dihydrolipoyl transacylase): dbT.
Links Enzyme N6-(dihydrolipoyl)lysine + 3-Methylbutanoyl-CoA and [Dihydrolipoyllysine-residue (2-methylpropanoyl)transferase] S-(3-methylbutanoyl)dihydrolipoyllysine. 3-Methylbutanoyl-CoA + Enzyme N6-(dihydrolipoyl)lysine <=> CoA + [Dihydrolipoyllysine-residue (2-methylpropanoyl)transferase] S-(3-methylbutanoyl)dihydrolipoyllysine (R04097, EC 2.3.1.168). Catalysed by 2-oxoisovalerate dehydrogenase E2 component (dihydrolipoyl transacylase): dbT.
2-Oxoglutarate + Thiamin diphosphate => 3-Carboxy-1-hydroxypropyl-ThPP. 2-Oxoglutarate + Thiamin diphosphate <=> 3-Carboxy-1-hydroxypropyl-ThPP + CO2 (R00621, EC 1.2.4.2). Catalysed by 2-oxoglutarate dehydrogenase E1 component: kgd (PSM_A1619).
3-Carboxy-1-hydroxypropyl-ThPP + Enzyme N6-(lipoyl)lysine <=> [Dihydrolipoyllysine-residue succinyltransferase] S-succinyldihydrolipoyllysine + Thiamin diphosphate (R03316, EC 1.2.4.2). Catalysed by 2-oxoglutarate dehydrogenase E1 component: kgd.
Links Thiamin diphosphate + 3-Methyl-2-oxobutanoic acid and 2-Methyl-1-hydroxypropyl-ThPP. 3-Methyl-2-oxobutanoic acid + Thiamin diphosphate <=> 2-Methyl-1-hydroxypropyl-ThPP + CO2 (R07599, EC 1.2.4.4). Catalysed by 2-oxoisovalerate dehydrogenase E1 component subunit alpha: bckdhA (PSM_A1605); 2-oxoisovalerate dehydrogenase E1 component subunit beta: bkdA2 (PSM_A1604).
Links 2-Methyl-1-hydroxypropyl-ThPP + Enzyme N6-(lipoyl)lysine and Thiamin diphosphate + [Dihydrolipoyllysine-residue (2-methylpropanoyl)transferase] S-(2-methylpropanoyl)dihydrolipoyllysine. 2-Methyl-1-hydroxypropyl-ThPP + Enzyme N6-(lipoyl)lysine <=> [Dihydrolipoyllysine-residue (2-methylpropanoyl)transferase] S-(2-methylpropanoyl)dihydrolipoyllysine + Thiamin diphosphate (R07600, EC 1.2.4.4). Catalysed by 2-oxoisovalerate dehydrogenase E1 component subunit alpha: bckdhA; 2-oxoisovalerate dehydrogenase E1 component subunit beta: bkdA2.
Links Thiamin diphosphate + 4-Methyl-2-oxopentanoate and 3-Methyl-1-hydroxybutyl-ThPP. 4-Methyl-2-oxopentanoate + Thiamin diphosphate <=> 3-Methyl-1-hydroxybutyl-ThPP + CO2 (R07601, EC 1.2.4.4). Catalysed by 2-oxoisovalerate dehydrogenase E1 component subunit alpha: bckdhA; 2-oxoisovalerate dehydrogenase E1 component subunit beta: bkdA2.
Links 3-Methyl-1-hydroxybutyl-ThPP + Enzyme N6-(lipoyl)lysine and Thiamin diphosphate + [Dihydrolipoyllysine-residue (2-methylpropanoyl)transferase] S-(3-methylbutanoyl)dihydrolipoyllysine. 3-Methyl-1-hydroxybutyl-ThPP + Enzyme N6-(lipoyl)lysine <=> [Dihydrolipoyllysine-residue (2-methylpropanoyl)transferase] S-(3-methylbutanoyl)dihydrolipoyllysine + Thiamin diphosphate (R07602, EC 1.2.4.4). Catalysed by 2-oxoisovalerate dehydrogenase E1 component subunit alpha: bckdhA; 2-oxoisovalerate dehydrogenase E1 component subunit beta: bkdA2.
Links Thiamin diphosphate + (S)-3-Methyl-2-oxopentanoic acid and 2-Methyl-1-hydroxybutyl-ThPP. (S)-3-Methyl-2-oxopentanoic acid + Thiamin diphosphate <=> 2-Methyl-1-hydroxybutyl-ThPP + CO2 (R07603, EC 1.2.4.4). Catalysed by 2-oxoisovalerate dehydrogenase E1 component subunit alpha: bckdhA; 2-oxoisovalerate dehydrogenase E1 component subunit beta: bkdA2.
Links 2-Methyl-1-hydroxybutyl-ThPP + Enzyme N6-(lipoyl)lysine and Thiamin diphosphate + [Dihydrolipoyllysine-residue (2-methylpropanoyl)transferase] S-(2-methylbutanoyl)dihydrolipoyllysine. 2-Methyl-1-hydroxybutyl-ThPP + Enzyme N6-(lipoyl)lysine <=> [Dihydrolipoyllysine-residue (2-methylpropanoyl)transferase] S-(2-methylbutanoyl)dihydrolipoyllysine + Thiamin diphosphate (R07604, EC 1.2.4.4). Catalysed by 2-oxoisovalerate dehydrogenase E1 component subunit alpha: bckdhA; 2-oxoisovalerate dehydrogenase E1 component subunit beta: bkdA2.
[Dihydrolipoyllysine-residue succinyltransferase] S-glutaryldihydrolipoyllysine => Enzyme N6-(dihydrolipoyl)lysine + Glutaryl-CoA. Glutaryl-CoA + Enzyme N6-(dihydrolipoyl)lysine <=> CoA + [Dihydrolipoyllysine-residue succinyltransferase] S-glutaryldihydrolipoyllysine (R02571, EC 2.3.1.61). Catalysed by 2-oxoglutarate dehydrogenase E2 component (dihydrolipoamide succinyltransferase): sucB (PSM_A1618).
[Dihydrolipoyllysine-residue succinyltransferase] S-succinyldihydrolipoyllysine => Succinyl-CoA + Enzyme N6-(dihydrolipoyl)lysine. Succinyl-CoA + Enzyme N6-(dihydrolipoyl)lysine <=> CoA + [Dihydrolipoyllysine-residue succinyltransferase] S-succinyldihydrolipoyllysine (R02570, EC 2.3.1.61). Catalysed by 2-oxoglutarate dehydrogenase E2 component (dihydrolipoamide succinyltransferase): sucB.

This pathway is Lipoic acid metabolism - Pseudoalteromonas sp. SM9913.
KEGG pathway psm00785
Class: Metabolism > Metabolism of cofactors and vitamins

Modules complete in this genome
Glycine cleavage system (M00621)
Pyruvate oxidation, pyruvate => acetyl-CoA (M00307)
Lipoic acid biosynthesis, plants and bacteria, octanoyl-ACP => dihydrolipoyl-E2/H (M00881)
